# Nucleotide metabolism - Pseudooceanicola algae
KEGG pathway palw01232
Organism: Pseudooceanicola algae (Prokaryotes > Bacteria > Alphaproteobacteria > Pseudooceanicola)
Derived from the reference map by orthology, which does not show that the pathway is active here.
Class: Pathway map

## Guanine ribonucleotide biosynthesis, IMP => GDP,GTP (module M00050, complete in this genome)
(1) IMP => Xanthosine 5'-phosphate. IMP + NAD+ + H2O <=> Xanthosine 5'-phosphate + NADH + H+ (R01130, EC 1.1.1.205). Catalysed by IMP dehydrogenase: guaB (PSAL_006930).
(2) Xanthosine 5'-phosphate => GMP. ATP + Xanthosine 5'-phosphate + Ammonia <=> AMP + Diphosphate + GMP (R01230, EC 6.3.5.2). Catalysed by GMP synthase (glutamine-hydrolysing): guaA (PSAL_010120). Alternatively: ATP + Xanthosine 5'-phosphate + L-Glutamine + H2O <=> AMP + Diphosphate + GMP + L-Glutamate (R01231, EC 6.3.5.2). Catalysed by GMP synthase (glutamine-hydrolysing): guaA.
(3) GMP <=> GDP. ATP + GMP <=> ADP + GDP (R00332, EC 2.7.4.8). Catalysed by guanylate kinase: gmk (PSAL_009640).
(4) GDP <=> GTP. ATP + GDP <=> ADP + GTP (R00330, EC 2.7.4.6). Catalysed by nucleoside-diphosphate kinase: ndk (PSAL_009890).

## Pyrimidine ribonucleotide biosynthesis, UMP => UDP/UTP,CDP/CTP (module M00052, complete in this genome)
(1) UMP <=> UDP. ATP + UMP <=> ADP + UDP (R00158, EC 2.7.4.22). Catalysed by uridylate kinase: pyrH (PSAL_007210).
(2) UDP <=> UTP. ATP + UDP <=> ADP + UTP (R00156, EC 2.7.4.6). Catalysed by nucleoside-diphosphate kinase: ndk.
(3) UTP => CTP. ATP + UTP + Ammonia <=> ADP + Orthophosphate + CTP (R00571, EC 6.3.4.2). Catalysed by CTP synthase: pyrG (PSAL_013710). Alternatively: ATP + UTP + L-Glutamine + H2O <=> ADP + Orthophosphate + CTP + L-Glutamate (R00573, EC 6.3.4.2). Catalysed by CTP synthase: pyrG.
(4) CTP <=> CDP. ATP + CDP <=> ADP + CTP (R00570, EC 2.7.4.6). Catalysed by nucleoside-diphosphate kinase: ndk.

## Adenine ribonucleotide degradation, AMP => Urate (module M00958, complete in this genome)
(1) AMP => IMP. Reaction R00181. No gene is listed for this step.
(2) IMP => Inosine. IMP + H2O <=> Inosine + Orthophosphate (R01126, EC 3.1.3.5). Catalysed by 5'/3'-nucleotidase: surE (PSAL_005200); 5'-nucleotidase / UDP-sugar diphosphatase: yfkN_1 (PSAL_015910).
(3) From the substrate of step 1: AMP => Adenosine. AMP + H2O <=> Adenosine + Orthophosphate (R00183, EC 3.1.3.5). Catalysed by 5'/3'-nucleotidase: surE; 5'-nucleotidase / UDP-sugar diphosphatase: yfkN_1.
(4) Adenosine => Inosine. Adenosine + H2O <=> Inosine + Ammonia (R01560, EC 3.5.4.4). Catalysed by adenosine deaminase: add (PSAL_016110); purine-nucleoside/S-methyl-5'-thioadenosine phosphorylase / adenosine deaminase: yfiH (PSAL_034060).
(5) Inosine <=> Hypoxanthine. Inosine + Orthophosphate <=> Hypoxanthine + alpha-D-Ribose 1-phosphate (R01863, EC 2.4.2.1). Catalysed by purine-nucleoside phosphorylase: deoD (PSAL_018900); purine-nucleoside/S-methyl-5'-thioadenosine phosphorylase / adenosine deaminase: yfiH.
(6) Hypoxanthine => Xanthine. Hypoxanthine + NAD+ + H2O <=> Xanthine + NADH + H+ (R01768, EC 1.17.1.4). Catalysed by xanthine dehydrogenase YagR molybdenum-binding subunit: paoC (PSAL_036610); xanthine dehydrogenase YagS FAD-binding subunit: paoB (PSAL_036620); xanthine dehydrogenase small subunit: PSAL_018710; xanthine dehydrogenase large subunit: xdhA (PSAL_018720); xanthine dehydrogenase YagT iron-sulfur-binding subunit: paoA (PSAL_036630).
(7) Xanthine => Urate. Xanthine + NAD+ + H2O <=> Urate + NADH + H+ (R02103, EC 1.17.1.4). Catalysed by xanthine dehydrogenase YagR molybdenum-binding subunit: paoC; xanthine dehydrogenase YagS FAD-binding subunit: paoB; xanthine dehydrogenase small subunit: PSAL_018710; xanthine dehydrogenase large subunit: xdhA; xanthine dehydrogenase YagT iron-sulfur-binding subunit: paoA.

## Adenine ribonucleotide biosynthesis, IMP => ADP,ATP (module M00049, complete in this genome)
(1) IMP => N6-(1,2-Dicarboxyethyl)-AMP. GTP + IMP + L-Aspartate <=> GDP + Orthophosphate + N6-(1,2-Dicarboxyethyl)-AMP (R01135, EC 6.3.4.4). Catalysed by adenylosuccinate synthase: purA (PSAL_013690).
(2) N6-(1,2-Dicarboxyethyl)-AMP => AMP. N6-(1,2-Dicarboxyethyl)-AMP <=> Fumarate + AMP (R01083, EC 4.3.2.2). Catalysed by adenylosuccinate lyase: purB (PSAL_011890).
(3) AMP <=> ADP. ATP + AMP <=> 2 ADP (R00127, EC 2.7.4.3). Catalysed by adenylate kinase: adk (PSAL_020140).
(4) ADP <=> ATP. ATP + NDP <=> ADP + Nucleoside triphosphate (R00331, EC 2.7.4.6). Catalysed by nucleoside-diphosphate kinase: ndk.

## Guanine ribonucleotide degradation, GMP => Urate (module M00959, complete in this genome)
(1) GMP => Guanosine. GMP + H2O <=> Guanosine + Orthophosphate (R01227, EC 3.1.3.5). Catalysed by 5'/3'-nucleotidase: surE; 5'-nucleotidase / UDP-sugar diphosphatase: yfkN_1.
(2) Guanosine <=> Guanine. Guanosine + Orthophosphate <=> Guanine + alpha-D-Ribose 1-phosphate (R02147, EC 2.4.2.1). Catalysed by purine-nucleoside phosphorylase: deoD; purine-nucleoside/S-methyl-5'-thioadenosine phosphorylase / adenosine deaminase: yfiH.
(3) Guanine => Xanthine. Guanine + H2O <=> Xanthine + Ammonia (R01676, EC 3.5.4.3). Catalysed by guanine deaminase: guaD (PSAL_022190), tadA_3 (PSAL_025780).
(4) Xanthine => Urate. Reaction R02103 (paoC, paoB, PSAL_018710, xdhA, paoA), as in step 7 of module M00958.

## Deoxyribonucleotide biosynthesis, ADP/GDP/CDP/UDP => dATP/dGTP/dCTP/dUTP (module M00053, partly present)
(1) ADP => dADP. dADP + Thioredoxin disulfide + H2O <=> Thioredoxin + ADP (R02017, EC 1.17.4.1). Catalysed by ribonucleoside-diphosphate reductase alpha chain: PSAL_010580, PSAL_018610.
(2) dADP <=> dATP. ATP + dADP <=> ADP + dATP (R01137, EC 2.7.4.6). Catalysed by nucleoside-diphosphate kinase: ndk.
(3) New starting compound: GDP => dGDP. dGDP + Thioredoxin disulfide + H2O <=> GDP + Thioredoxin (R02019, EC 1.17.4.1). Catalysed by ribonucleoside-diphosphate reductase alpha chain: PSAL_010580, PSAL_018610.
(4) dGDP <=> dGTP. ATP + dGDP <=> ADP + dGTP (R01857, EC 2.7.4.6). Catalysed by nucleoside-diphosphate kinase: ndk.
(5) New starting compound: CDP => dCDP. dCDP + Thioredoxin disulfide + H2O <=> Thioredoxin + CDP (R02024, EC 1.17.4.1). Catalysed by ribonucleoside-diphosphate reductase alpha chain: PSAL_010580, PSAL_018610.
(6) dCDP <=> dCTP. ATP + dCDP <=> ADP + dCTP (R02326, EC 2.7.4.6). Catalysed by nucleoside-diphosphate kinase: ndk.
(7) New starting compound: UDP <=> dUDP. dUDP + Thioredoxin disulfide + H2O <=> Thioredoxin + UDP (R02018, EC 1.17.4.1). Catalysed by ribonucleoside-diphosphate reductase alpha chain: PSAL_010580, PSAL_018610.
(8) dUDP <=> dUTP. ATP + dUDP <=> ADP + dUTP (R02331, EC 2.7.4.6). Catalysed by nucleoside-diphosphate kinase: ndk.

## Pyrimidine deoxyribonucleotide biosynthesis, UDP => dTTP (module M00938, partly present)
(1) UDP <=> dUDP. Reaction R02018 (PSAL_010580, PSAL_018610), as in step 7 of module M00053.
(2) dUDP <=> dUTP. Reaction R02331 (ndk), as in step 8 of module M00053.
(3) dUTP => dUMP. dUTP + H2O <=> dUMP + Diphosphate (R02100, EC 3.6.1.23). Catalysed by dUTP diphosphatase: dut (PSAL_000810).
(4) dUMP => dTMP. 5,10-Methylenetetrahydrofolate + dUMP + NADPH + H+ <=> Tetrahydrofolate + dTMP + NADP+ (R06613, EC 2.1.1.148). Catalysed by thymidylate synthase (FAD): thyX (PSAL_001030).
(5) dTMP => dTDP. ATP + dTMP <=> ADP + dTDP (R02094, EC 2.7.4.9). Catalysed by dTMP kinase: tmk (PSAL_034260).
(6) dTDP <=> dTTP. ATP + dTDP <=> ADP + dTTP (R02093, EC 2.7.4.6). Catalysed by nucleoside-diphosphate kinase: ndk.

## Further reactions
* AMP => Adenine. AMP + H2O <=> Adenine + D-Ribose 5-phosphate (R00182, EC 3.2.2.4). Catalysed by AMP nucleosidase: amn (PSAL_026280).
* Adenine <=> AMP. AMP + Diphosphate <=> Adenine + 5-Phospho-alpha-D-ribose 1-diphosphate (R00190, EC 2.4.2.7). Catalysed by adenine phosphoribosyltransferase: apt (PSAL_001670).
* Adenine => Hypoxanthine. Adenine + H2O <=> Hypoxanthine + Ammonia (R01244, EC 3.5.4.2). Catalysed by adenine deaminase: ade_1 (PSAL_009790), ade_2 (PSAL_029970).
* Hypoxanthine => IMP. IMP + Diphosphate <=> Hypoxanthine + 5-Phospho-alpha-D-ribose 1-diphosphate (R01132, EC 2.4.2.8). Catalysed by hypoxanthine phosphoribosyltransferase: hpt (PSAL_010020).
* dGTP => Deoxyguanosine. dGTP + H2O <=> Deoxyguanosine + Triphosphate (R01856, EC 3.1.5.1). Catalysed by dGTPase: PSAL_006710.
* dGMP => Deoxyguanosine. dGMP + H2O <=> Deoxyguanosine + Orthophosphate (R01968, EC 3.1.3.5). Catalysed by 5'/3'-nucleotidase: surE; 5'-nucleotidase / UDP-sugar diphosphatase: yfkN_1.
* Deoxyguanosine <=> Guanine. Deoxyguanosine + Orthophosphate <=> Guanine + 2-Deoxy-D-ribose 1-phosphate (R01969, EC 2.4.2.1). Catalysed by purine-nucleoside phosphorylase: deoD.
* Guanine => GMP. GMP + Diphosphate <=> Guanine + 5-Phospho-alpha-D-ribose 1-diphosphate (R01229, EC 2.4.2.22, 2.4.2.8). Catalysed by hypoxanthine phosphoribosyltransferase: hpt; xanthine phosphoribosyltransferase: gpt (PSAL_010660).
* dGMP <=> dGDP. ATP + dGMP <=> ADP + dGDP (R02090, EC 2.7.4.8). Catalysed by guanylate kinase: gmk.
* Cytosine => Uracil. Cytosine + H2O <=> Uracil + Ammonia (R00974, EC 3.5.4.1). Catalysed by cytosine/creatinine deaminase: codA (PSAL_014600), codAch2 (PSAL_035880).
* Uracil => UMP. UMP + Diphosphate <=> Uracil + 5-Phospho-alpha-D-ribose 1-diphosphate (R00966, EC 2.4.2.9). Catalysed by uracil phosphoribosyltransferase: upp (PSAL_016100).
* UMP => Uridine. UMP + H2O <=> Uridine + Orthophosphate (R00963, EC 3.1.3.5). Catalysed by 5'/3'-nucleotidase: surE; 5'-nucleotidase / UDP-sugar diphosphatase: yfkN_1.
* CMP => Cytidine. CMP + H2O <=> Cytidine + Orthophosphate (R00511, EC 3.1.3.5). Catalysed by 5'/3'-nucleotidase: surE; 5'-nucleotidase / UDP-sugar diphosphatase: yfkN_1.
* CMP <=> CDP. ATP + CMP <=> ADP + CDP (R00512, EC 2.7.4.25). Catalysed by CMP/dCMP kinase: cmk (PSAL_031950).
* Cytidine => Uridine. Cytidine + H2O <=> Uridine + Ammonia (R01878, EC 3.5.4.5). Catalysed by cytidine deaminase: cdd (PSAL_016140).
* dUMP => dUDP. ATP + dUMP <=> ADP + dUDP (R02098, EC 2.7.4.9). Catalysed by dTMP kinase: tmk.
* dUMP => Deoxyuridine. dUMP + H2O <=> Deoxyuridine + Orthophosphate (R02102, EC 3.1.3.5). Catalysed by 5'/3'-nucleotidase: surE; 5'-nucleotidase / UDP-sugar diphosphatase: yfkN_1.
* Deoxyuridine => dUMP. ATP + Deoxyuridine <=> ADP + dUMP (R02099, EC 2.7.1.21). Catalysed by thymidine kinase: tdk (PSAL_000560).
* dCMP => Deoxycytidine. dCMP + H2O <=> Deoxycytidine + Orthophosphate (R01664, EC 3.1.3.5). Catalysed by 5'/3'-nucleotidase: surE; 5'-nucleotidase / UDP-sugar diphosphatase: yfkN_1.
* dCMP <=> dCDP. ATP + dCMP <=> ADP + dCDP (R01665, EC 2.7.4.25). Catalysed by CMP/dCMP kinase: cmk.
* Deoxycytidine => Deoxyuridine. Deoxycytidine + H2O <=> Deoxyuridine + Ammonia (R02485, EC 3.5.4.5). Catalysed by cytidine deaminase: cdd.
* dCTP => dUTP. dCTP + H2O <=> dUTP + Ammonia (R02325, EC 3.5.4.13). Catalysed by dCTP deaminase: dcd (PSAL_006780).
* dTMP => Thymidine. dTMP + H2O <=> Thymidine + Orthophosphate (R01569, EC 3.1.3.5). Catalysed by 5'/3'-nucleotidase: surE; 5'-nucleotidase / UDP-sugar diphosphatase: yfkN_1.
* Thymidine => dTMP. ATP + Thymidine <=> ADP + dTMP (R01567, EC 2.7.1.21). Catalysed by thymidine kinase: tdk.
* Thymidine <=> Thymine. Thymidine + Orthophosphate <=> Thymine + 2-Deoxy-D-ribose 1-phosphate (R01570, EC 2.4.2.4). Catalysed by thymidine phosphorylase: deoA (PSAL_016130).
* dTTP => dTMP. dTTP + H2O <=> dTMP + Diphosphate (R11323, EC 3.6.1.9, 3.6.1.-). Catalysed by nucleoside triphosphate diphosphatase: mazG (PSAL_007610); nucleoside triphosphate pyrophosphatase: yhdE (PSAL_015490), maf (PSAL_027290).
* Adenosine <=> Adenine. Adenosine + Orthophosphate <=> Adenine + alpha-D-Ribose 1-phosphate (R01561, EC 2.4.2.1). Catalysed by purine-nucleoside phosphorylase: deoD; purine-nucleoside/S-methyl-5'-thioadenosine phosphorylase / adenosine deaminase: yfiH.
* Xanthine => Xanthosine 5'-phosphate. Xanthosine 5'-phosphate + Diphosphate <=> Xanthine + 5-Phospho-alpha-D-ribose 1-diphosphate (R02142, EC 2.4.2.22, 2.4.2.8). Catalysed by hypoxanthine phosphoribosyltransferase: hpt; xanthine phosphoribosyltransferase: gpt.
* Xanthosine 5'-phosphate => Xanthosine. Xanthosine 5'-phosphate + H2O <=> Xanthosine + Orthophosphate (R02719, EC 3.1.3.5). Catalysed by 5'/3'-nucleotidase: surE; 5'-nucleotidase / UDP-sugar diphosphatase: yfkN_1.
* Xanthosine <=> Xanthine. Xanthosine + Orthophosphate <=> Xanthine + alpha-D-Ribose 1-phosphate (R02297, EC 2.4.2.1). Catalysed by purine-nucleoside phosphorylase: deoD.
* ATP => AMP. ATP + H2O <=> AMP + Diphosphate (R00087, EC 3.6.1.9). Catalysed by nucleoside triphosphate diphosphatase: mazG.
* GTP => GMP. GTP + H2O <=> GMP + Diphosphate (R00426, EC 3.6.1.9). Catalysed by nucleoside triphosphate diphosphatase: mazG.
* UTP => UMP. UTP + H2O <=> UMP + Diphosphate (R00662, EC 3.6.1.9, 3.6.1.-). Catalysed by nucleoside triphosphate diphosphatase: mazG; nucleoside triphosphate pyrophosphatase: yhdE, maf.
* CTP => CMP. CTP + H2O <=> CMP + Diphosphate (R00515, EC 3.6.1.9, 3.6.1.-). Catalysed by nucleoside triphosphate diphosphatase: mazG; nucleoside triphosphate pyrophosphatase: yhdE, maf.
* dIDP <=> dITP. ATP + dIDP <=> ADP + dITP (R03530, EC 2.7.4.6). Catalysed by nucleoside-diphosphate kinase: ndk.
* 2'-Deoxyinosine 5'-phosphate => Deoxyinosine. 2'-Deoxyinosine 5'-phosphate + H2O <=> Deoxyinosine + Orthophosphate (R12958, EC 3.1.3.5). Catalysed by 5'/3'-nucleotidase: surE; 5'-nucleotidase / UDP-sugar diphosphatase: yfkN_1.
* Deoxyinosine <=> Hypoxanthine. Deoxyinosine + Orthophosphate <=> Hypoxanthine + 2-Deoxy-D-ribose 1-phosphate (R02748, EC 2.4.2.1). Catalysed by purine-nucleoside phosphorylase: deoD.
* IDP <=> ITP. ATP + IDP <=> ADP + ITP (R00722, EC 2.7.4.6). Catalysed by nucleoside-diphosphate kinase: ndk.
* dAMP <=> dADP. ATP + dAMP <=> ADP + dADP (R01547, EC 2.7.4.3). Catalysed by adenylate kinase: adk.
* dAMP => Deoxyadenosine. dAMP + H2O <=> Deoxyadenosine + Orthophosphate (R02088, EC 3.1.3.5). Catalysed by 5'/3'-nucleotidase: surE; 5'-nucleotidase / UDP-sugar diphosphatase: yfkN_1.
* Deoxyadenosine => Deoxyinosine. Deoxyadenosine + H2O <=> Deoxyinosine + Ammonia (R02556, EC 3.5.4.4). Catalysed by adenosine deaminase: add.
* Deoxyadenosine <=> Adenine. Deoxyadenosine + Orthophosphate <=> Adenine + 2-Deoxy-D-ribose 1-phosphate (R02557, EC 2.4.2.1). Catalysed by purine-nucleoside phosphorylase: deoD.

## Modules complete in this genome
* Adenine ribonucleotide biosynthesis, IMP => ADP,ATP (M00049)
* Guanine ribonucleotide biosynthesis, IMP => GDP,GTP (M00050)
* Pyrimidine ribonucleotide biosynthesis, UMP => UDP/UTP,CDP/CTP (M00052)
* Guanine ribonucleotide degradation, GMP => Urate (M00959)
* Adenine ribonucleotide degradation, AMP => Urate (M00958)
